target_model_Cluster06_t1pks (kaist-sbml/gem): Alanine and Aspartate Metabolism
Organism: an organism or community that the file does not name
7 reactions and 22 genes.

1. L-alanine dehydrogenase, EC 1.4.1.1
   H2O + NAD+ + L-Alanine => Ammonium + H+ + Pyruvate + NADH  (cytoplasm)
   Genes: SAP1_RS33545

2. L-alanine transaminase, EC 2.6.1.2
   L-Alanine + 2-Oxoglutarate <=> Pyruvate + L-Glutamate  (cytoplasm)
   Genes: SAP1_RS17065 or SAP1_RS25410 or SAP1_RS10605

3. 3-Aminopropanoate:2-oxoglutarate aminotransferase
   2-Oxoglutarate + beta-Alanine <=> L-Glutamate + Malonate semialdehyde  (cytoplasm)
   Genes: SAP1_RS23595 or SAP1_RS11990 or SAP1_RS10325 or SAP1_RS36625 or SAP1_RS17755 or SAP1_RS13505 or SAP1_RS12905 or SAP1_RS34840 or SAP1_RS08745 or SAP1_RS13645 or SAP1_RS36875 or SAP1_RS23595 or SAP1_RS11990 or SAP1_RS10325 or SAP1_RS36625 or SAP1_RS17755 or SAP1_RS13505 or SAP1_RS12905 or SAP1_RS08745 or SAP1_RS13645 or SAP1_RS36875 or SAP1_RS36525

4. aspartate transaminase, EC 2.6.1.1
   2-Oxoglutarate + L-Aspartate <=> L-Glutamate + Oxaloacetate  (cytoplasm)
   Genes: SAP1_RS17065 or SAP1_RS23410 or SAP1_RS25410 or SAP1_RS10605

5. alanine racemase, EC 5.1.1.1
   L-Alanine <=> D-Alanine  (cytoplasm)
   Genes: SAP1_RS25710

6. asparagine synthase (glutamine-hydrolysing), EC 6.3.5.4
   H2O + L-Glutamine + ATP + L-Aspartate => L-Glutamate + L-Asparagine + H+ + AMP + Diphosphate  (cytoplasm)
   Genes: SCO0386

7. L-aspartate oxidase, EC 1.4.3.16, 1.4.3.2
   H2O + L-Aspartate + O2 => Ammonium + Hydrogen peroxide + Oxaloacetate  (cytoplasm)
   Genes: SAP1_RS24285 or SAP1_RS17635 or SAP1_RS16530

Genes: SAP1_RS33545, SAP1_RS25710, SAP1_RS17065, SAP1_RS25410, SAP1_RS10605, SAP1_RS23595, SAP1_RS11990, SAP1_RS10325, SAP1_RS36625, SAP1_RS17755, SAP1_RS13505, SAP1_RS12905, SAP1_RS34840, SAP1_RS08745, SAP1_RS13645, SAP1_RS36875, SAP1_RS36525, SCO0386, SAP1_RS24285, SAP1_RS17635, SAP1_RS16530, SAP1_RS23410